superpathway of aromatic compound degradation via 3-oxoadipate in Acinetobacter baylyi ADP1
Subsystem of iAbaylyiv4 (desmondlun/MOST), a genome-scale metabolic model of Acinetobacter baylyi ADP1. It holds 3 reactions and 2 genes.
The model file names no subsystems; reactions are grouped by the subsystem or pathway that their identifiers have in BiGG, VMH, KEGG or MetaCyc, so a group may be only a fragment of its pathway.

reaction | equation | compartment | EC | gene rule | PMID
shikimate dehydrogenase, pqq | pqq + shikimate ⇌ 3-dehydro-shikimate + pqqh2 | periplasm | - | ACIAD_RS07910 [ACIAD1716] | -
3-dehydroshikimate dehydratase | 3-dehydro-shikimate ⇌ h2o + protocatechuate | periplasm | - | ACIAD_RS07900 [ACIAD1714] | -
quinate dehydrogenase (pyrroloquinoline-quinone) | pqq + quinate ⇌ 3-dehydroquinate + pqqh2 | periplasm | - | ACIAD_RS07910 [ACIAD1716] | -